Selenocompound metabolism - Herbaspirillum sp. DW155
KEGG pathway hew00450
Organism: Herbaspirillum sp. DW155 (Prokaryotes > Bacteria > Betaproteobacteria > Herbaspirillum)
Derived from the reference map by orthology, which does not show that the pathway is active here.
Class: Metabolism > Metabolism of other amino acids

## Reactions
* Hydrogen selenide => Selenophosphoric acid. ATP + Hydrogen selenide + H2O <=> AMP + Selenophosphoric acid + Orthophosphate (R03595, EC 2.7.9.3). Catalysed by selenide, water dikinase: selD (HBDW_32600).
* Selenate => Adenylyl selenate. ATP + Selenate <=> Diphosphate + Adenylyl selenate (R04929, EC 2.7.7.4). Catalysed by sulfate adenylyltransferase subunit 1: HBDW_32120; sulfate adenylyltransferase subunit 2: cysD (HBDW_32110).
* L-Selenocystathionine => Selenohomocysteine. L-Selenocystathionine + H2O <=> Selenohomocysteine + Ammonia + Pyruvate (R04941, EC 4.4.1.13). Catalysed by cysteine-S-conjugate beta-lyase: HBDW_31120.
* Selenohomocysteine => L-Selenomethionine. Selenohomocysteine + 5-Methyltetrahydropteroyltri-L-glutamate <=> L-Selenomethionine + Tetrahydropteroyltri-L-glutamate (R09365, EC 2.1.1.13, 2.1.1.14). Catalysed by 5-methyltetrahydrofolate--homocysteine methyltransferase: metH (HBDW_44930); 5-methyltetrahydropteroyltriglutamate--homocysteine methyltransferase: HBDW_05600.
* L-Selenomethionine => Selenomethionyl-tRNA(Met). ATP + L-Selenomethionine + tRNA(Met) <=> AMP + Diphosphate + Selenomethionyl-tRNA(Met) (R04773, EC 6.1.1.10). Catalysed by methionyl-tRNA synthetase: metG (HBDW_31880).
* Selenite => Hydrogen selenide. Hydrogen selenide + 3 NADP+ + 3 H2O <=> Selenite + 3 NADPH + 5 H+ (R03596, EC 1.8.1.9). Catalysed by thioredoxin reductase (NADPH): HBDW_15090, trxB (HBDW_17770).
* Methylselenic acid => Methaneselenol. 2 NADPH + 2 H+ + Methylselenic acid <=> 2 NADP+ + 2 H2O + Methaneselenol (R09372, EC 1.8.1.9). Catalysed by thioredoxin reductase (NADPH): HBDW_15090, trxB.
